One subsystem of Path2Models BMID000000141123, a genome-scale metabolic model of Geobacillus sp. (strain C56-T3): 94 reactions and 113 genes.
The model assigns no subsystems; reactions are grouped by the KEGG pathway of their KEGG reaction, so a group may be only a fragment of its pathway. Arrows are two-way because the pipeline did not curate directions.

- pyruvate + ATP ⇌ H(+) + ADP + phosphoenolpyruvate in the intracellular. ATP:pyruvate 2-O-phosphotransferase (EC 2.7.1.40), encoded by GC56T3_0485 or GC56T3_0754 or GC56T3_1293 or MetaCyc_GI2V_823_MONOMER or MetaCyc_GI2V_536_MONOMER. KEGG R00200.
- H(+) + pyruvate + GTP ⇌ H(+) + GDP(2-) + phosphoenolpyruvate in the intracellular. GTP:pyruvate 2-O-phosphotransferase (EC 2.7.1.40), encoded by GC56T3_0485 or GC56T3_0754 or GC56T3_1293. KEGG R00430.
- thioredoxin + GDP(2-) ⇌ thioredoxin disulfide + H2O + dGDP in the intracellular. 2'-Deoxyguanosine 5'-diphosphate:oxidized-thioredoxin 2'-oxidoreductase (EC 1.17.4.1), encoded by GC56T3_0721 or GC56T3_1069 or GC56T3_2644 or GC56T3_2645 or MetaCyc_GI2V_790_MONOMER or MetaCyc_GI2V_2735_MONOMER or MetaCyc_GI2V_2736_MONOMER. KEGG R02019.
- dGDP + ADP ⇌ ATP + dGMP(2-) in the intracellular. ATP:dGMP phosphotransferase (EC 2.7.4.12, 2.7.4.8), encoded by GC56T3_2387. KEGG R02090.
- H2O + dGMP(2-) ⇌ 2'-deoxyguanosine + phosphate in the intracellular. 2'-Deoxyguanosine 5'-monophosphate phosphohydrolase (EC 3.1.3.2, 3.1.3.31, 3.1.3.5, 3.1.3.6, 3.6.1.11), encoded by GC56T3_1776. KEGG R01968.
- guanine + 2-deoxy-alpha-D-ribose 1-phosphate(2-) ⇌ 2'-deoxyguanosine + phosphate in the intracellular. Deoxyguanosine:orthophosphate ribosyltransferase (EC 2.4.2.1, 2.4.2.4), encoded by GC56T3_1190 or GC56T3_1930 or MetaCyc_GI2V_2019_MONOMER. KEGG R01969.
- H(+) + dGMP(2-) + ADP ⇌ ATP + 2'-deoxyguanosine in the intracellular. ATP:deoxyguanosine 5'-phosphotransferase (EC 2.7.1.113, 2.7.1.74), encoded by GC56T3_1776. KEGG R01967.
- H2O + dGTP(3-) ⇌ H(+) + diphosphate(3-) + dGMP(2-) in the intracellular. 2'-Deoxyguanosine 5'-triphosphate diphosphohydrolase (EC 3.5.4.25, 3.6.1.-, 3.6.1.19, 3.6.1.23, 3.6.1.55, 3.6.1.56), encoded by GC56T3_0826. KEGG R01855.
- H2O + L-glutamine zwitterion + 5-phosphoribosyl diphosphate ⇌ diphosphate(3-) + 5-phosphonato-D-ribosylaminium(1-) + L-glutamate in the intracellular. 5-phosphoribosylamine:diphosphate phospho-alpha-D-ribosyltransferase (glutamate-amidating) (EC 2.4.2.14), encoded by GC56T3_0315 or MetaCyc_GI2V_365_MONOMER. KEGG R01072.
- H2O + 5'-xanthylate(2-) + ATP + L-glutamine zwitterion ⇌ 2 H(+) + diphosphate(3-) + GMP(3-) + AMP + L-glutamate in the intracellular. Xanthosine-5'-phosphate:L-glutamine amido-ligase (AMP-forming) (EC 6.3.4.1, 6.3.5.2), encoded by GC56T3_0297 or MetaCyc_GI2V_79_MONOMER or MetaCyc_GI2V_346_MONOMER. KEGG R01231.
- H2O + ATP + L-glutamine zwitterion + N(2)-formyl-N(1)-(5-phospho-D-ribosyl)glycinamide(2-) ⇌ H(+) + 2-(Formamido)-N1-(5-prime-phosphoribosyl)acetamidine + ADP + L-glutamate + phosphate in the intracellular. 5'-Phosphoribosylformylglycinamide:L-glutamine amido-ligase (ADP-forming) (EC 6.3.5.3), encoded by GC56T3_0312 or GC56T3_0313 or GC56T3_0314 or MetaCyc_GI2V_362_MONOMER or MetaCyc_GI2V_363_MONOMER or MetaCyc_GI2V_364_MONOMER. KEGG R04463.
- H(+) + ATP + 2-(Formamido)-N1-(5-prime-phosphoribosyl)acetamidine ⇌ H(+) + 5-amino-1-(5-phosphonato-D-ribosyl)imidazol-3-ium + ADP + phosphate in the intracellular. 2-(Formamido)-N1-(5-phosphoribosyl)acetamidine cyclo-ligase (ADP-forming) (EC 6.3.3.1), encoded by GC56T3_0316 or MetaCyc_GI2V_366_MONOMER. KEGG R04208.
- 2 H(+) + 5-carboxylatoamino-1-(5-O-phosphonato-D-ribosyl)imidazole(3-) + ADP + phosphate ⇌ ATP + 5-amino-1-(5-phosphonato-D-ribosyl)imidazol-3-ium + bicarbonate in the intracellular. 5-amino-1-(5-phospho-D-ribosyl)imidazole:carbon-dioxide ligase (ADP-forming) (EC 6.3.4.18), encoded by GC56T3_0309 or MetaCyc_GI2V_359_MONOMER. KEGG R07404.
- 2 H(+) + 5-amino-1-(5-phosphonato-D-ribosyl)imidazole-4-carboxylate ⇌ CO(2) + 5-amino-1-(5-phosphonato-D-ribosyl)imidazol-3-ium in the intracellular. 1-(5-phospho-D-ribosyl)-5-amino-4-imidazolecarboxylate carboxy-lyase (EC 4.1.1.21), encoded by MetaCyc_GI2V_358_MONOMER or MetaCyc_GI2V_359_MONOMER. KEGG R04209.
- 2 H(+) + urea + H2O ⇌ CO(2) + 2 NH4(+) in the intracellular. Urea amidohydrolase (EC 3.5.1.5), encoded by GC56T3_1590 or GC56T3_1591 or GC56T3_1592 or MetaCyc_GI2V_1667_MONOMER or MetaCyc_GI2V_1668_MONOMER or MetaCyc_GI2V_1669_MONOMER. KEGG R00131.
- 2 H(+) + carbamoyl phosphate(2-) + ADP ⇌ CO(2) + NH4(+) + ATP in the intracellular. ATP:carbamate phosphotransferase (EC 2.7.2.2), no gene assigned. KEGG R00150.
- H(+) + CO(2) + 4-aminoimidazole ⇌ H(+) + 5-Amino-4-imidazole carboxylate in the intracellular. R04732 (EC 4.1.1.-), no gene assigned. KEGG R04732.
- H(+) + H(+) + H2O + 4-ureido-5-imidazole carboxylate ⇌ CO(2) + NH4(+) + 5-Amino-4-imidazole carboxylate in the intracellular. R04857 (EC 3.5.3.-), no gene assigned. KEGG R04857.
- H(+) + adenine + H2O ⇌ NH4(+) + hypoxanthine in the intracellular. Adenine aminohydrolase (EC 3.5.4.2), encoded by GC56T3_0322 or GC56T3_1419 or GC56T3_1521 or MetaCyc_GI2V_372_MONOMER or MetaCyc_GI2V_1496_MONOMER or MetaCyc_GI2V_1598_MONOMER. KEGG R01244.
- hypoxanthine + 2-deoxy-alpha-D-ribose 1-phosphate(2-) ⇌ phosphate + 2'-deoxyinosine in the intracellular. Deoxyinosine:orthophosphate ribosyltransferase (EC 2.4.2.1, 2.4.2.4), encoded by GC56T3_1190 or GC56T3_1930 or MetaCyc_GI2V_2019_MONOMER. KEGG R02748.
- H(+) + H2O + 2'-deoxyadenosine ⇌ NH4(+) + 2'-deoxyinosine in the intracellular. Deoxyadenosine aminohydrolase (EC 3.5.4.17, 3.5.4.4), no gene assigned. KEGG R02556.
- 2 H(+) + diphosphate(3-) + GMP(3-) + AMP ⇌ NH4(+) + 5'-xanthylate(2-) + ATP in the intracellular. Xanthosine-5'-phosphate:ammonia ligase (AMP-forming) (EC 6.3.4.1, 6.3.5.2), encoded by GC56T3_0297 or MetaCyc_GI2V_346_MONOMER. KEGG R01230.
- H(+) + H2O + adenosine ⇌ NH4(+) + inosine in the intracellular. Adenosine aminohydrolase (EC 3.5.4.4), no gene assigned. KEGG R01560.
- inosine + phosphate ⇌ IMP(2-) + H2O in the intracellular. Inosine 5'-monophosphate phosphohydrolase (EC 3.1.3.1, 3.1.3.31, 3.1.3.5), encoded by GC56T3_1776. KEGG R01126.
- H(+) + IMP(2-) + L-aspartate(1-) + GTP ⇌ 2 H(+) + GDP(2-) + N(6)-(1,2-dicarboxylatoethyl)-AMP(4-) + phosphate in the intracellular. IMP:L-aspartate ligase (GDP-forming) (EC 6.3.4.4), encoded by GC56T3_3457 or MetaCyc_GI2V_3575_MONOMER. KEGG R01135.
- AMP + fumarate(2-) ⇌ N(6)-(1,2-dicarboxylatoethyl)-AMP(4-) in the intracellular. N6-(1,2-dicarboxyethyl)AMP AMP-lyase (fumarate-forming) (EC 4.3.2.2), encoded by GC56T3_0310 or MetaCyc_GI2V_360_MONOMER. KEGG R01083.
- H(+) + GMP(3-) + ATP ⇌ GDP(2-) + ADP in the intracellular. ATP:GMP phosphotransferase (EC 2.7.4.8), encoded by GC56T3_2387 or MetaCyc_GI2V_2478_MONOMER. KEGG R00332.
- A 3'-phosphopolynucleotide + phosphate ⇌ GDP(2-) + A 3'-phosphopolynucleotide in the intracellular. polyribonucleotide:phosphate guanylyltransferase (EC 2.7.7.8), encoded by GC56T3_2284. KEGG R00439.
- A 3'-phosphopolynucleotide + phosphate ⇌ A 3'-phosphopolynucleotide + ADP in the intracellular. polyribonucleotide:phosphate adenylyltransferase (EC 2.7.7.8), encoded by GC56T3_2284. KEGG R00437.
- ATP + A 3'-phosphopolynucleotide ⇌ diphosphate(3-) + A 3'-phosphopolynucleotide in the intracellular. ATP:polynucleotide adenylyltransferase (EC 2.7.7.19, 2.7.7.48, 2.7.7.6), encoded by GC56T3_0098 or GC56T3_0099 or GC56T3_0133 or GC56T3_2386 or GC56T3_3375. KEGG R00435.
- A 3'-phosphopolynucleotide + GTP ⇌ diphosphate(3-) + A 3'-phosphopolynucleotide in the intracellular. GTP:RNA guanylyltransferase (DNA-directed) (EC 2.7.7.48, 2.7.7.6), encoded by GC56T3_0098 or GC56T3_0099 or GC56T3_0133 or GC56T3_2386 or GC56T3_3375. KEGG R00441.
- diphosphate(3-) + DNA ⇌ dATP + DNA in the intracellular. Deoxyadenosine 5'-triphosphate:DNA deoxynucleotidyltransferase (DNA-directed) (EC 2.7.7.7), encoded by GC56T3_0002 or GC56T3_0016 or GC56T3_0024 or GC56T3_0749 or GC56T3_0763 or GC56T3_0977 or GC56T3_2295. KEGG R00375.
- ATP + dADP ⇌ dATP + ADP in the intracellular. ATP:dADP phosphotransferase (EC 2.7.4.6), encoded by GC56T3_1293 or GC56T3_0485 or GC56T3_0754 or MetaCyc_GI2V_1363_MONOMER. KEGG R01137.
- pyruvate + dATP ⇌ H(+) + dADP + phosphoenolpyruvate in the intracellular. dATP:pyruvate 2-O-phosphotransferase (EC 2.7.1.40), encoded by GC56T3_0485 or GC56T3_0754 or GC56T3_1293. KEGG R01138.
- thioredoxin + ADP ⇌ thioredoxin disulfide + H2O + dADP in the intracellular. 2'-Deoxyadenosine 5'-diphosphate:oxidized-thioredoxin 2'-oxidoreductase (EC 1.17.4.1), encoded by GC56T3_0721 or GC56T3_1069 or GC56T3_2644 or GC56T3_2645 or MetaCyc_GI2V_790_MONOMER or MetaCyc_GI2V_2735_MONOMER. KEGG R02017.
- dADP + ADP ⇌ ATP + dAMP in the intracellular. ATP:dAMP phosphotransferase (EC 2.7.4.11, 2.7.4.3), encoded by GC56T3_0127. KEGG R01547.
- H2O + dAMP ⇌ 2'-deoxyadenosine + phosphate in the intracellular. 2'-Deoxyadenosine 5'-monophosphate phosphohydrolase (EC 3.1.3.5), encoded by GC56T3_1776. KEGG R02088.
- adenine + 2-deoxy-alpha-D-ribose 1-phosphate(2-) ⇌ 2'-deoxyadenosine + phosphate in the intracellular. Deoxyadenosine:orthophosphate ribosyltransferase (EC 2.4.2.1, 2.4.2.4), encoded by GC56T3_1190 or GC56T3_1930 or MetaCyc_GI2V_2019_MONOMER. KEGG R02557.
- H(+) + dAMP + ADP ⇌ ATP + 2'-deoxyadenosine in the intracellular. ATP:deoxyadenosine 5'-phosphotransferase (EC 2.7.1.74, 2.7.1.76), encoded by GC56T3_1776. KEGG R02089.
- pyruvate + dGTP(3-) ⇌ H(+) + dGDP + phosphoenolpyruvate in the intracellular. dGTP:pyruvate 2-O-phosphotransferase (EC 2.7.1.40), encoded by GC56T3_0485 or GC56T3_0754 or GC56T3_1293. KEGG R01858.
- H(+) + ATP + dGDP ⇌ dGTP(3-) + ADP in the intracellular. ATP:dGDP phosphotransferase (EC 2.7.4.6), encoded by GC56T3_1293 or GC56T3_0485 or GC56T3_0754 or MetaCyc_GI2V_1363_MONOMER. KEGG R01857.
- diphosphate(3-) + DNA ⇌ dGTP(3-) + DNA in the intracellular. Deoxyguanosine 5'-triphosphate:DNA deoxynucleotidyltransferase (DNA-directed) (EC 2.7.7.7), encoded by GC56T3_0002 or GC56T3_0016 or GC56T3_0024 or GC56T3_0749 or GC56T3_0763 or GC56T3_0977 or GC56T3_2295. KEGG R00376.
- adenine + 5-phosphoribosyl diphosphate ⇌ diphosphate(3-) + AMP in the intracellular. AMP:diphosphate phospho-D-ribosyltransferase (EC 2.4.2.7, 2.4.2.8), encoded by GC56T3_0912 or MetaCyc_GI2V_981_MONOMER. KEGG R00190.
- hypoxanthine + 5-phosphoribosyl diphosphate ⇌ diphosphate(3-) + IMP(2-) in the intracellular. IMP:diphosphate phospho-D-ribosyltransferase (EC 2.4.2.8), encoded by GC56T3_0060 or MetaCyc_GI2V_2052_MONOMER or MetaCyc_GI2V_73_MONOMER. KEGG R01132.
- H(+) + NADH(2-) + 5'-xanthylate(2-) ⇌ IMP(2-) + H2O + NAD(+) in the intracellular. IMP:NAD+ oxidoreductase (EC 1.1.1.205), encoded by GC56T3_0009 or MetaCyc_GI2V_14_MONOMER. KEGG R01130.
- H2O + ITP(3-) ⇌ H(+) + diphosphate(3-) + IMP(2-) in the intracellular. Inosine 5'-triphosphate pyrophosphohydrolase (EC 3.6.1.-, 3.6.1.19, 3.6.1.8), encoded by GC56T3_0826. KEGG R00720.
- IMP(2-) + H2O ⇌ 5-formamido-1-(5-phospho-D-ribosyl)imidazole-4-carboxamide(2-) in the intracellular. IMP 1,2-hydrolase (decyclizing) (EC 2.1.2.3, 3.5.4.10), encoded by GC56T3_0318 or MetaCyc_GI2V_368_MONOMER. KEGG R01127.
- 10-formyltetrahydrofolate(2-) + 5-amino-1-(5-phospho-D-ribosyl)imidazole-4-carboxamide(2-) ⇌ 5-formamido-1-(5-phospho-D-ribosyl)imidazole-4-carboxamide(2-) + (6S)-5,6,7,8-tetrahydrofolate in the intracellular. 10-Formyltetrahydrofolate:5'-phosphoribosyl-5-amino-4-imidazolecarboxamide formyltransferase (EC 2.1.2.3), encoded by GC56T3_0318 or GC56T3_0317 or MetaCyc_GI2V_368_MONOMER. KEGG R04560.
- ATP + 5-amino-1-(5-phospho-D-ribosyl)imidazole-4-carboxamide(2-) + formate ⇌ 5-formamido-1-(5-phospho-D-ribosyl)imidazole-4-carboxamide(2-) + ADP + phosphate in the intracellular. 5-formaminoimidazole-4-carboxamide-1-beta-D-ribofuranosyl 5'-monophosphate synthetase (EC 6.3.4.-), encoded by GC56T3_0318. KEGG R06975.
- H(+) + N(2)-formyl-N(1)-(5-phospho-D-ribosyl)glycinamide(2-) + (6S)-5,6,7,8-tetrahydrofolate ⇌ 10-formyltetrahydrofolate(2-) + N(1)-(5-phospho-D-ribosyl)glycinamide(1-) in the intracellular. 10-Formyltetrahydrofolate:5'-phosphoribosylglycinamide formyltransferase (EC 2.1.2.2), encoded by GC56T3_0317 or GC56T3_0318 or MetaCyc_GI2V_367_MONOMER. KEGG R04325.
- H(+) + N(1)-(5-phospho-D-ribosyl)glycinamide(1-) + ADP + phosphate ⇌ glycine + ATP + 5-phosphonato-D-ribosylaminium(1-) in the intracellular. 5-Phospho-D-ribosylamine:glycine ligase (ADP-forming) (EC 6.3.4.13), encoded by GC56T3_0319 or MetaCyc_GI2V_369_MONOMER. KEGG R04144.
- glycine + 5-formimidoyltetrahydrofolate(2-) ⇌ N-formimidoylglycine zwitterion + (6S)-5,6,7,8-tetrahydrofolate in the intracellular. 5-Formiminotetrahydrofolate:glycine N-formiminotransferase (EC 2.1.2.4), encoded by MetaCyc_GI2V_3425_MONOMER. KEGG R02729.
- hypoxanthine + D-ribose 5-phosphate ⇌ IMP(2-) + H2O in the intracellular. 5'-Inosinate phosphoribohydrolase (EC 3.2.2.12), encoded by GC56T3_0060. KEGG R01128.
- 9H-xanthine + 5-phosphoribosyl diphosphate ⇌ diphosphate(3-) + 5'-xanthylate(2-) in the intracellular. XMP:pyrophosphate phosphoribosyltransferase (EC 2.4.2.22, 2.4.2.8), encoded by GC56T3_0060 or GC56T3_1963 or MetaCyc_GI2V_2052_MONOMER. KEGG R02142.
- guanine + 5-phosphoribosyl diphosphate ⇌ diphosphate(3-) + GMP(3-) in the intracellular. GMP:diphosphate 5-phospho-alpha-D-ribosyltransferase (EC 2.4.2.22, 2.4.2.7, 2.4.2.8), encoded by GC56T3_0060 or GC56T3_1963 or GC56T3_0912 or MetaCyc_GI2V_2052_MONOMER or MetaCyc_GI2V_73_MONOMER. KEGG R01229.
- guanosine + phosphate ⇌ GMP(3-) + H2O in the intracellular. Guanosine 5'-monophosphate phosphohydrolase (EC 3.1.3.1, 3.1.3.2, 3.1.3.25, 3.1.3.31, 3.1.3.5, 3.1.3.6, 3.6.1.11), encoded by GC56T3_1776. KEGG R01227.
- H2O + GTP ⇌ H(+) + diphosphate(3-) + GMP(3-) in the intracellular. GTP diphosphohydrolase (diphosphate-forming) (EC 3.5.4.25, 3.6.1.19, 3.6.1.55, 3.6.1.8, 3.6.1.9), encoded by GC56T3_0826. KEGG R00426.
- 2 H(+) + GMP(3-) + GTP ⇌ P(1),P(4)-bis(5'-guanosyl) tetraphosphate(4-) + H2O in the intracellular. P1,P4-bis(5'-guanosyl)-tetraphosphate guanylylhydrolase (EC 3.6.1.17), encoded by MetaCyc_GI2V_2804_MONOMER. KEGG R01232.
- H(+) + ATP + sulfate ⇌ diphosphate(3-) + adenosine 5'-phosphosulfate in the intracellular. ATP:sulfate adenylyltransferase (EC 2.7.7.4), encoded by GC56T3_3056 or MetaCyc_GI2V_3172_MONOMER. KEGG R00529.
- H(+) + 3'-phosphoadenosine-5'-phosphosulfate + ADP ⇌ adenosine 5'-phosphosulfate + ATP in the intracellular. ATP:adenylylsulfate 3'-phosphotransferase (EC 2.7.1.25), encoded by GC56T3_3057 or MetaCyc_GI2V_3173_MONOMER. KEGG R00509.
- H(+) + diphosphate(3-) + 5'-xanthylate(2-) ⇌ XTP(3-) + H2O in the intracellular. XTP pyrophosphohydrolase (EC 3.6.1.-, 3.6.1.19), encoded by GC56T3_0826. KEGG R02720.
- dITP + H2O ⇌ H(+) + diphosphate(3-) + dIMP in the intracellular. 2'-Deoxyinosine-5'-triphosphate pyrophosphohydrolase (EC 3.6.1.-, 3.6.1.19), encoded by GC56T3_0826. KEGG R03531.
- 5-phosphoribosyl diphosphate + 5-amino-4-imidazolecarboxyamide ⇌ diphosphate(3-) + 5-amino-1-(5-phospho-D-ribosyl)imidazole-4-carboxamide(2-) in the intracellular. 1-(5'-Phosphoribosyl)-5-amino-4-imidazolecarboxamide:pyrophosphate phosphoribosyltransferase (EC 2.4.2.7), encoded by GC56T3_0912. KEGG R04378.
- (2S)-2-[5-amino-1-(5-O-phosphonato-beta-D-ribosyl)imidazole-4-carboxamido]succinate ⇌ 5-amino-1-(5-phospho-D-ribosyl)imidazole-4-carboxamide(2-) + fumarate(2-) in the intracellular. 1-(5'-Phosphoribosyl)-5-amino-4-(N-succinocarboxamide)-imidazole AMP-lyase (EC 4.3.2.2), encoded by GC56T3_0310 or MetaCyc_GI2V_360_MONOMER. KEGG R04559.
- H(+) + guanosine 3',5'-bis(diphosphate) + H2O ⇌ diphosphate(3-) + GDP(2-) in the intracellular. guanosine-3',5'-bis(diphosphate) 3'-diphosphohydrolase (EC 3.1.7.2), encoded by MetaCyc_GI2V_982_MONOMER. KEGG R00336.
- H(+) + GTP + ADP ⇌ ATP + GDP(2-) in the intracellular. ATP:GDP phosphotransferase (EC 2.7.4.6, 2.7.4.8), encoded by GC56T3_1293 or GC56T3_0485 or GC56T3_0754 or MetaCyc_GI2V_1363_MONOMER. KEGG R00330.
- H(+) + H2O + GTP ⇌ H(+) + GDP(2-) + phosphate in the intracellular. GTP phosphohydrolase (EC 3.6.1.15, 3.6.1.3, 3.6.1.5, 3.6.5.-, 3.6.5.1, 3.6.5.2, 3.6.5.3, 3.6.5.4, 3.6.5.5, 3.6.5.6, 3.6.5.n1), encoded by MetaCyc_GI2V_701_MONOMER or MetaCyc_GI2V_1352_MONOMER or MetaCyc_GI2V_2468_MONOMER or MetaCyc_GI2V_2289_MONOMER. KEGG R00335.
- ATP ⇌ diphosphate(3-) + 3',5'-cyclic AMP(1-) in the intracellular. ATP diphosphate-lyase (cyclizing; 3',5'-cyclic-AMP-forming) (EC 4.6.1.1), encoded by MetaCyc_GI2V_2809_MONOMER. KEGG R00089.
- H2O + 5'-xanthylate(2-) ⇌ xanthosine + phosphate in the intracellular. Xanthosine 5'-phosphate phosphohydrolase (EC 3.1.3.5), encoded by GC56T3_1776 or MetaCyc_GI2V_1854_MONOMER. KEGG R02719.
- 9H-xanthine + alpha-D-ribose 1-phosphate(2-) ⇌ xanthosine + phosphate in the intracellular. Xanthosine:orthophosphate ribosyltransferase (EC 2.4.2.-, 2.4.2.1), encoded by GC56T3_1190 or GC56T3_1930 or MetaCyc_GI2V_2019_MONOMER. KEGG R02297.
- H2O + hypoxanthine + NAD(+) ⇌ H(+) + NADH(2-) + 9H-xanthine in the intracellular. hypoxanthine:NAD+ oxidoreductase (EC 1.1.1.204, 1.17.1.4), encoded by MetaCyc_GI2V_485_MONOMER. KEGG R01768.
- H(+) + 4-ureido-5-imidazole carboxylate ⇌ 9H-xanthine + H2O in the intracellular. R02141 (EC 3.5.2.-), no gene assigned. KEGG R02141.
- H(+) + H2O + guanine ⇌ NH4(+) + 9H-xanthine in the intracellular. Guanine aminohydrolase (EC 3.5.4.3), no gene assigned. KEGG R01676.
- hypoxanthine + alpha-D-ribose 1-phosphate(2-) ⇌ inosine + phosphate in the intracellular. inosine:phosphate alpha-D-ribosyltransferase (EC 2.4.2.1, 2.4.2.15, 2.4.2.44), encoded by GC56T3_1190 or GC56T3_1930 or MetaCyc_GI2V_2019_MONOMER. KEGG R01863.
- H(+) + AMP + 5-phosphoribosyl diphosphate ⇌ ATP + D-ribose 5-phosphate in the intracellular. ATP:D-ribose-5-phosphate diphosphotransferase (EC 2.7.6.1), encoded by GC56T3_0043 or MetaCyc_GI2V_54_MONOMER. KEGG R01049.
- alpha-D-ribose 1-phosphate(2-) ⇌ D-ribose 5-phosphate in the intracellular. D-Ribose 1,5-phosphomutase (EC 5.4.2.2, 5.4.2.7), encoded by GC56T3_1189 or GC56T3_0412 or GC56T3_2964 or MetaCyc_GI2V_1259_MONOMER. KEGG R01057.
- H2O + ADP-D-ribose ⇌ 2 H(+) + AMP + D-ribose 5-phosphate in the intracellular. ADP-ribose ribophosphohydrolase (EC 3.6.1.-, 3.6.1.13, 3.6.1.21, 3.6.1.53), encoded by GC56T3_1183. KEGG R01054.
- H(+) + (2S)-2-[5-amino-1-(5-O-phosphonato-beta-D-ribosyl)imidazole-4-carboxamido]succinate + ADP + phosphate ⇌ ATP + L-aspartate(1-) + 5-amino-1-(5-phosphonato-D-ribosyl)imidazole-4-carboxylate in the intracellular. 1-(5-Phosphoribosyl)-5-amino-4-carboxyimidazole:L-aspartate ligase (ADP-forming) (EC 6.3.2.6), encoded by GC56T3_0311 or MetaCyc_GI2V_361_MONOMER. KEGG R04591.
- 5-amino-1-(5-phosphonato-D-ribosyl)imidazole-4-carboxylate ⇌ 5-carboxylatoamino-1-(5-O-phosphonato-D-ribosyl)imidazole(3-) in the intracellular. 5-carboxyamino-1-(5-phospho-D-ribosyl)imidazole carboxymutase (EC 5.4.99.18), encoded by GC56T3_0308 or MetaCyc_GI2V_358_MONOMER. KEGG R07405.
- ATP + ADP ⇌ ATP + ADP in the intracellular. ATP:ADP phosphatransferase (EC 2.4.2.12, 2.7.4.6, 3.6.4.10), encoded by GC56T3_1293 or GC56T3_0485 or GC56T3_0754. KEGG R00124.
- AMP + ATP ⇌ 2 ADP in the intracellular. ATP:AMP phosphotransferase (EC 2.7.4.3), encoded by GC56T3_0127 or MetaCyc_GI2V_152_MONOMER. KEGG R00127.
- H(+) + ATP + IDP ⇌ ITP(3-) + ADP in the intracellular. ATP:IDP phosphotransferase (EC 2.7.4.6), encoded by GC56T3_1293. KEGG R00722.
- H2O + 2',3'-cyclic GMP ⇌ H(+) + 3'-GMP in the intracellular. 2',3'-Cyclic GMP 3'-nucleotidohydrolase (EC 3.1.4.16), encoded by GC56T3_3191. KEGG R05135.
- H2O + 2',3'-cyclic AMP ⇌ H(+) + 3'-AMP in the intracellular. 2',3'-Cyclic AMP 3'-nucleotidohydrolase (EC 3.1.4.16), encoded by GC56T3_3191. KEGG R03537.
- dIDP + ATP ⇌ dITP + ADP in the intracellular. ATP:dIDP phosphotransferase (EC 2.7.4.6), encoded by GC56T3_1293. KEGG R03530.
- H(+) + AMP + ADP ⇌ adenosine + ATP in the intracellular. ATP:adenosine 5'-phosphotransferase (EC 2.7.1.20, 2.7.1.74), encoded by GC56T3_1776. KEGG R00185.
- adenosine + phosphate ⇌ AMP + H2O in the intracellular. Adenosine 5'-monophosphate phosphohydrolase (EC 3.1.3.1, 3.1.3.2, 3.1.3.31, 3.1.3.5, 3.1.3.6, 3.6.1.11, 3.6.1.5, 3.6.1.9), encoded by GC56T3_1776. KEGG R00183.
- adenosine + phosphate ⇌ adenine + alpha-D-ribose 1-phosphate(2-) in the intracellular. Adenosine:phosphate alpha-D-ribosyltransferase (EC 2.4.2.1, 2.4.2.28), encoded by GC56T3_1190 or GC56T3_1930 or MetaCyc_GI2V_2019_MONOMER. KEGG R01561.
- H2O + adenosine ⇌ adenine + beta-D-ribose in the intracellular. Adenosine ribohydrolase (EC 3.2.2.1, 3.2.2.7, 3.2.2.8), encoded by GC56T3_1190 or GC56T3_1930. KEGG R01245.
- guanine + alpha-D-ribose 1-phosphate(2-) ⇌ guanosine + phosphate in the intracellular. guanosine:phosphate alpha-D-ribosyltransferase (EC 2.4.2.1, 2.4.2.15), encoded by GC56T3_1190 or GC56T3_1930. KEGG R02147.
- H2O + ATP ⇌ H(+) + ADP + phosphate in the intracellular. ATP phosphohydrolase (EC 3.6.3.6), encoded by MetaCyc_GI2V_701_MONOMER or MetaCyc_GI2V_2481_MONOMER or MetaCyc_GI2V_2888_MONOMER or MetaCyc_GI2V_277_MONOMER or MetaCyc_GI2V_74_MONOMER. KEGG R00086.
- 2 H(+) + guanosine 3',5'-bis(diphosphate) + phosphate ⇌ H(+) + guanosine 3'-diphosphate 5'-triphosphate + H2O in the intracellular. guanosine 3'-diphosphate 5'-triphosphate 5'-phosphohydrolase (EC 3.6.1.11, 3.6.1.40), no gene assigned. KEGG R03409.
- H(+) + AMP + guanosine 3'-diphosphate 5'-triphosphate ⇌ ATP + GTP in the intracellular. ATP:GTP 3'-diphosphotransferase (EC 2.7.6.5), encoded by GC56T3_0913 or GC56T3_2715 or MetaCyc_GI2V_982_MONOMER. KEGG R00429.
- urea + glyoxylate ⇌ (-)-ureidoglycolate in the intracellular. (S)-ureidoglycolate urea-lyase (glyoxylate-forming) (EC 4.3.2.3), encoded by MetaCyc_GI2V_2130_MONOMER. KEGG R00776.

Genes: GC56T3_0485, GC56T3_0754, GC56T3_1293, MetaCyc_GI2V_823_MONOMER, MetaCyc_GI2V_536_MONOMER, GC56T3_0043, MetaCyc_GI2V_54_MONOMER, GC56T3_1189, GC56T3_0412, GC56T3_2964, MetaCyc_GI2V_1259_MONOMER, GC56T3_0721, GC56T3_1069, GC56T3_2644, GC56T3_2645, MetaCyc_GI2V_790_MONOMER, MetaCyc_GI2V_2735_MONOMER, MetaCyc_GI2V_2736_MONOMER, GC56T3_0315, MetaCyc_GI2V_365_MONOMER, GC56T3_0319, MetaCyc_GI2V_369_MONOMER, GC56T3_0317, GC56T3_0318, MetaCyc_GI2V_367_MONOMER, GC56T3_0316, MetaCyc_GI2V_366_MONOMER, MetaCyc_GI2V_368_MONOMER, GC56T3_0310, MetaCyc_GI2V_360_MONOMER, GC56T3_0311, MetaCyc_GI2V_361_MONOMER, GC56T3_2284, GC56T3_0098, GC56T3_0099, GC56T3_0133, GC56T3_2386, GC56T3_3375, GC56T3_0002, GC56T3_0016, GC56T3_0024, GC56T3_0749, GC56T3_0763, GC56T3_0977, GC56T3_2295, MetaCyc_GI2V_1363_MONOMER, GC56T3_0127, MetaCyc_GI2V_152_MONOMER, GC56T3_3457, MetaCyc_GI2V_3575_MONOMER, GC56T3_1776, GC56T3_0912, MetaCyc_GI2V_981_MONOMER, GC56T3_1190, GC56T3_1930, MetaCyc_GI2V_2019_MONOMER, GC56T3_0322, GC56T3_1419, GC56T3_1521, MetaCyc_GI2V_372_MONOMER, MetaCyc_GI2V_1496_MONOMER, MetaCyc_GI2V_1598_MONOMER, GC56T3_0009, MetaCyc_GI2V_14_MONOMER, GC56T3_0297, MetaCyc_GI2V_346_MONOMER, MetaCyc_GI2V_79_MONOMER, GC56T3_0060, MetaCyc_GI2V_2052_MONOMER, MetaCyc_GI2V_73_MONOMER, GC56T3_1963, MetaCyc_GI2V_1854_MONOMER, GC56T3_2387, MetaCyc_GI2V_2478_MONOMER, GC56T3_1590, GC56T3_1591, GC56T3_1592, MetaCyc_GI2V_1667_MONOMER, MetaCyc_GI2V_1668_MONOMER, MetaCyc_GI2V_1669_MONOMER, GC56T3_0913, GC56T3_2715, MetaCyc_GI2V_982_MONOMER, GC56T3_3056, MetaCyc_GI2V_3172_MONOMER, GC56T3_3057, MetaCyc_GI2V_3173_MONOMER, GC56T3_0312, GC56T3_0313, GC56T3_0314, MetaCyc_GI2V_362_MONOMER, MetaCyc_GI2V_363_MONOMER, MetaCyc_GI2V_364_MONOMER, GC56T3_0826, GC56T3_3191, GC56T3_1183, GC56T3_0309, MetaCyc_GI2V_359_MONOMER, GC56T3_0308, MetaCyc_GI2V_358_MONOMER, MetaCyc_GI2V_701_MONOMER, MetaCyc_GI2V_2481_MONOMER, MetaCyc_GI2V_2888_MONOMER, MetaCyc_GI2V_277_MONOMER, MetaCyc_GI2V_74_MONOMER, MetaCyc_GI2V_2809_MONOMER, MetaCyc_GI2V_2804_MONOMER, MetaCyc_GI2V_1352_MONOMER, MetaCyc_GI2V_2468_MONOMER, MetaCyc_GI2V_2289_MONOMER, MetaCyc_GI2V_2130_MONOMER, MetaCyc_GI2V_3425_MONOMER, MetaCyc_GI2V_485_MONOMER

Subsystem: Purine metabolism